Organism: Mus musculus
Category: Metabolic
Propagated by homology from PW017324

Summary:
A triglyceride (TG, triacylglycerol, TAG, or triacylglyceride) is an ester derived from glycerol and three fatty acids. Triglycerides are the main constituents of body fat in humans and other animals, as well as vegetable fat. They are also present in the blood to enable the bidirectional transference of adipose fat and blood glucose from the liver, and are a major component of human skin oils (Wikipedia). De novo biosynthesis of triglycerides is also known as the phosphatidic acid pathway, and it is mainly associated with the liver and adipose tissue. All membrane-localized enzymes are coloured dark green in the image. First, dihydroxyacetone phosphate (or glycerone phosphate) from glycolysis is used by the cytosolic enzyme glycerol-3-phosphate dehydrogenase [NAD(+)] to synthesize sn-glycerol 3-phosphate. Second, the mitochondrial outer membrane enzyme glycerol-3-phosphate acyltransferase esterifies an acyl-group to the sn-1 position of sn-glycerol 3-phosphate to form 1-acyl-sn-glycerol 3-phosphate (lysophosphatidic acid or LPA). The next three steps are localized to the endoplasmic reticulum membrane. The enzyme 1-acyl-sn-glycerol-3-phosphate acyltransferase converts LPA into phosphatidic acid (1,2-diacyl-sn-glycerol 3-phosphate) by esterifying an acyl-group to the sn-2 position of the glycerol backbone. Next, magnesium-dependent phosphatidate phosphatase catalyzes the conversion of phosphatidic acid into diacylglycerol. Last, the enzyme diacylglycerol O-acyltransferase synthesizes triacylglycerol from diacylglycerol and a fatty acyl-CoA.

Reactions and transport:
1. NADH + Dihydroxyacetone phosphate + Hydrogen Ion => NAD + Glycerol 3-phosphate; catalysed by Glycerol-3-phosphate dehydrogenase [NAD(+)], cytoplasmic (Gpd1)
2. Tetradecanoyl-CoA + Glycerol 3-phosphate => Coenzyme A + LPA(14:0/0:0); catalysed by Glycerol-3-phosphate acyltransferase 1, mitochondrial (Gpam)
3. Transport: LPA(14:0/0:0) [Mitochondrial Outer Membrane] => LPA(14:0/0:0) [Endoplasmic Reticulum Membrane]
4. LPA(14:0/0:0) + cis-Vaccenoyl-CoA => Coenzyme A + PA(14:0/18:1(11Z)); catalysed by 1-acyl-sn-glycerol-3-phosphate acyltransferase beta (Agpat2)
5. Water + PA(14:0/18:1(11Z)) => DG(14:0/18:1(11Z)/0:0) + Phosphate; catalysed by Phosphatidate phosphatase LPIN1 (Lpin1)
6. DG(14:0/18:1(11Z)/0:0) + Meadoyl-CoA => Coenzyme A + TG(14:0/18:1(11Z)/20:3(5Z,8Z,11Z)); catalysed by Diacylglycerol O-acyltransferase 1 (Dgat1)

Linked pathways:
Glycolysis via Dihydroxyacetone phosphate

Proteins:
Diacylglycerol O-acyltransferase 1 (Dgat1, Q9Z2A7); Glycerol-3-phosphate acyltransferase 1, mitochondrial (Gpam, Q61586); Phosphatidate phosphatase LPIN1 (Lpin1, Q91ZP3); 1-acyl-sn-glycerol-3-phosphate acyltransferase beta (Agpat2, Q8K3K7); Glycerol-3-phosphate dehydrogenase [NAD(+)], cytoplasmic (Gpd1, P13707)

Metabolites:
Coenzyme A; DG(14:0/18:1(11Z)/0:0); Dihydroxyacetone phosphate; Glycerol 3-phosphate; Hydrogen Ion; LPA(14:0/0:0); Meadoyl-CoA; NAD; NADH; PA(14:0/18:1(11Z)); Phosphate; TG(14:0/18:1(11Z)/20:3(5Z,8Z,11Z)); Tetradecanoyl-CoA; Water; cis-Vaccenoyl-CoA

References:
PMID 8944226

Pathway: De Novo Triacylglycerol Biosynthesis TG(14:0/18:1(11Z)/20:3(5Z,8Z,11Z)) (SMP0064069, PW065079)